Mada85 (Talon-Jost/SynCom): brassinolide biosynthesis I
Organism: an organism or community that the file does not name
18 reactions and 1 gene.

1. 3beta-Hydroxyandrost-5-en-17-one:NAD+ 3-oxidoreductase/delta5-delta-4 isomerase, EC 5.3.3.1
   NAD + DHA ⇌ H+ + NADH + Androstenedione  (cytosol)
   Genes: gnl_DSMZ_unitig_0_quiver_consensus_137215_135776

2. 3beta-Hydroxyandrost-5-en-17-one:NADP+ 3-oxidoreductase, EC 5.3.3.1
   NADP + DHA ⇌ H+ + NADPH + Androstenedione  (cytosol)
   Genes: gnl_DSMZ_unitig_0_quiver_consensus_137215_135776

3. Pregnenolone:NAD+ 3-oxidoreductase, EC 5.3.3.1
   NAD + Pregnenolone ⇌ H+ + NADH + Progesterone  (cytosol)
   Genes: gnl_DSMZ_unitig_0_quiver_consensus_137215_135776

4. Pregnenolone:NADP+ 3-oxidoreductase, EC 5.3.3.1
   NADP + Pregnenolone ⇌ H+ + NADPH + Progesterone  (cytosol)
   Genes: gnl_DSMZ_unitig_0_quiver_consensus_137215_135776

5. Testosterone delta5-delat4-isomerase, EC 5.3.3.1
   H+ + NADH + Testosterone ⇌ NAD + Androstenediol  (cytosol)
   Genes: gnl_DSMZ_unitig_0_quiver_consensus_137215_135776

6. Testosterone delta5-delat4-isomerase, EC 5.3.3.1
   H+ + NADPH + Testosterone ⇌ NADP + Androstenediol  (cytosol)
   Genes: gnl_DSMZ_unitig_0_quiver_consensus_137215_135776

7. 3-Oxo-delta5-steroid delta5-delat4-isomerase, EC 5.3.3.1
   3-Oxo-delta5-steroid ⇌ 3-Oxo-delta4-steroid  (cytosol)
   Genes: gnl_DSMZ_unitig_0_quiver_consensus_137215_135776

8. Cortisol delta5-delat4-isomerase, EC 5.3.3.1
   H+ + NADH + Cortisol ⇌ NAD + 11beta,17alpha,21-Trihydroxypregnenolone  (cytosol)
   Genes: gnl_DSMZ_unitig_0_quiver_consensus_137215_135776

9. Cortisol delta5-delat4-isomerase, EC 5.3.3.1
   H+ + NADPH + Cortisol ⇌ NADP + 11beta,17alpha,21-Trihydroxypregnenolone  (cytosol)
   Genes: gnl_DSMZ_unitig_0_quiver_consensus_137215_135776

10. 17alpha-Hydroxypregnenolone:NAD+ 3-oxidoreductase, EC 5.3.3.1
   NAD + 17alpha-Hydroxypregnenolone ⇌ H+ + NADH + 17alpha-Hydroxyprogesterone  (cytosol)
   Genes: gnl_DSMZ_unitig_0_quiver_consensus_137215_135776

11. 17alpha-Hydroxypregnenolone:NADP+ 3-oxidoreductase, EC 5.3.3.1
   NADP + 17alpha-Hydroxypregnenolone ⇌ H+ + NADPH + 17alpha-Hydroxyprogesterone  (cytosol)
   Genes: gnl_DSMZ_unitig_0_quiver_consensus_137215_135776

12. 21-Hydroxypregnenolone:NAD+ 3-oxidoreductase, EC 5.3.3.1
   NAD + 21-Hydroxypregnenolone ⇌ H+ + NADH + DOC  (cytosol)
   Genes: gnl_DSMZ_unitig_0_quiver_consensus_137215_135776

13. 21-Hydroxypregnenolone:NADP+ 3-oxidoreductase, EC 5.3.3.1
   NADP + 21-Hydroxypregnenolone ⇌ H+ + NADPH + DOC  (cytosol)
   Genes: gnl_DSMZ_unitig_0_quiver_consensus_137215_135776

14. 16alpha-Hydroxyandrost-4-ene-3,17-dione delta5-delat4-isomerase, EC 5.3.3.1
   H+ + NADH + 4-Androsten-16alpha-ol-3,17-dione ⇌ NAD + 16alpha-Hydroxydehydroepiandrosterone  (cytosol)
   Genes: gnl_DSMZ_unitig_0_quiver_consensus_137215_135776

15. 16alpha-Hydroxyandrost-4-ene-3,17-dione delta5-delat4-isomerase, EC 5.3.3.1
   H+ + NADPH + 4-Androsten-16alpha-ol-3,17-dione ⇌ NADP + 16alpha-Hydroxydehydroepiandrosterone  (cytosol)
   Genes: gnl_DSMZ_unitig_0_quiver_consensus_137215_135776

16. 11-Deoxycortisol delta5-delat4-isomerase, EC 5.3.3.1
   H+ + NADH + Cortodoxone ⇌ NAD + 17alpha,21-Dihydroxypregnenolone  (cytosol)
   Genes: gnl_DSMZ_unitig_0_quiver_consensus_137215_135776

17. 11-Deoxycortisol delta5-delat4-isomerase, EC 5.3.3.1
   H+ + NADPH + Cortodoxone ⇌ NADP + 17alpha,21-Dihydroxypregnenolone  (cytosol)
   Genes: gnl_DSMZ_unitig_0_quiver_consensus_137215_135776

18. Delta5-3-ketosteroid isomerase, EC 5.3.3.1
   Campesterol ⇌ Campest-4-en-3beta-ol  (cytosol)
   Genes: gnl_DSMZ_unitig_0_quiver_consensus_137215_135776